Pathway: Cysteine and methionine metabolism - Mycoplasmoides pneumoniae M129
KEGG pathway mpn00270
Organism: Mycoplasmoides pneumoniae M129 (Prokaryotes > Bacteria > Mycoplasmatota > Mycoplasmoides)
Projected from a reference pathway through KEGG orthologs, so not all of it need apply to this organism.
Class: Metabolism > Amino acid metabolism

[Reactions]
L-Methionine => S-Adenosyl-L-methionine. Orthophosphate + Diphosphate + S-Adenosyl-L-methionine <=> ATP + L-Methionine + H2O (R00177, EC 2.5.1.6). Catalysed by S-adenosylmethionine synthetase: metX (MPN_060).
Mercaptopyruvate => 3-Mercaptolactate. 3-Mercaptolactate + NAD+ <=> Mercaptopyruvate + NADH + H+ (R03104, EC 1.1.1.27). Catalysed by L-lactate dehydrogenase: ldh (MPN_674).
